Lreu_mlc3 (Lactobacillus_reuteri_MM41A_GEM): Cysteine Metabolism
Organism: Limosilactobacillus reuteri
3 reactions and 7 genes.
The model file names no subsystems; reactions are grouped by the subsystem or pathway that their identifiers have in BiGG, VMH, KEGG or MetaCyc, so a group may be only a fragment of its pathway.

- 3-Sulfino-L-alanine + 2 H+ → L-Alanine + Sulfur dioxide in the cytosol. L-cysteine sulfinic acid desulfurase (EC 4.1.1.12, 4.4.1.1), encoded by b2810_missing or ECM_RS0103700.
- L-Cysteine + H2O → Hydrogen sulfide + Ammonium + Pyruvate in the cytosol. Cysteine Desulfhydrase (EC 4.4.1.1, 4.4.1.28, 4.4.1.8), encoded by ECM_RS0106790.
- O-Acetyl-L-serine + Hydrogen sulfide → Acetate + L-Cysteine + H+ in the cytosol. Cysteine synthase (EC 2.5.1.47, 2.5.1.65), encoded by ((ECM_RS0105125 or LLMG_RS08910_missing) or (b2421_missing or ECM_RS0105125)) or ECM_RS0108130.

Genes: ECM_RS0106790, ECM_RS0105125, LLMG_RS08910_missing, b2421_missing, ECM_RS0108130, b2810_missing, ECM_RS0103700